EMBL GEMs Sellimonas intestinalis BR72: Histidine metabolism
Organism: Sellimonas intestinalis BR72
10 reactions and 13 genes.
The model file names no subsystems; reactions are grouped by the subsystem or pathway that their identifiers have in BiGG, VMH, KEGG or MetaCyc, so a group may be only a fragment of its pathway.

reaction | equation | compartment | EC | gene rule | PMID
Allantoate amidinohydrolase  reversible | Allantoate + H2O <-> (-)-Ureidoglycolate + Urea | cytosol | 3.5.3.4 | ACI3DL_RS13675 | -
1-(5-phosphoribosyl)-5-[(5-phosphoribosylamino)methylideneamino)imidazole-4-carboxamide isomerase | 1-(5-Phosphoribosyl)-5-[(5-phosphoribosylamino)methylideneamino]imidazole-4-carboxamide <-> 5-[(5-phospho-1-deoxyribulos-1-ylamino)methylideneamino]-1-(5-phosphoribosyl)imidazole-4-carboxamide | cytosol | 5.3.1.16 | dusB or hisA | -
Imidazole-glycerol-3-phosphate synthase | L-Glutamine + 5-[(5-phospho-1-deoxyribulos-1-ylamino)methylideneamino]-1-(5-phosphoribosyl)imidazole-4-carboxamide -> 5-Amino-1-(5-Phospho-D-ribosyl)imidazole-4-carboxamide + D-erythro-1-(Imidazol-4-yl)glycerol 3-phosphate + L-Glutamate + H+ | cytosol | 4.1.3.- | hisF or hisH or (hisF and hisH) | -
Imidazoleglycerol-phosphate dehydratase | D-erythro-1-(Imidazol-4-yl)glycerol 3-phosphate -> H2O + 3-(Imidazol-4-yl)-2-oxopropyl phosphate | cytosol | 4.2.1.19 | hisB | -
Histidinol-phosphate transaminase | L-Glutamate + 3-(Imidazol-4-yl)-2-oxopropyl phosphate -> 2-Oxoglutarate + L-Histidinol phosphate | cytosol | 2.6.1.9 | hisC | -
Histidinol-phosphatase | H2O + L-Histidinol phosphate -> L-Histidinol + Phosphate | cytosol | 3.1.3.15 | ACI3DL_RS05065 | -
Histidinol dehydrogenase | H2O + L-Histidinol + 2 NAD+ -> 3 H+ + L-Histidine + 2 NADH | cytosol | 1.1.1.23 | hisD | -
Phosphoribosylpyrophosphate synthetase | ATP + Alpha-D-Ribose 5-phosphate <-> AMP + H+ + 5-Phospho-alpha-D-ribose 1-diphosphate | cytosol | 2.7.6.1 | ACI3DL_RS07530 or ACI3DL_RS14925 | -
ATP phosphoribosyltransferase | ATP + 5-Phospho-alpha-D-ribose 1-diphosphate -> Diphosphate + 1-(5-Phosphoribosyl)-ATP | cytosol | 2.4.2.17 | hisG | -
Phosphoribosyl-ATP pyrophosphatase | H2O + 1-(5-Phosphoribosyl)-ATP -> H+ + Diphosphate + 1-(5-Phosphoribosyl)-AMP | cytosol | 3.6.1.31 | hisIE | -

Genes: ACI3DL_RS13675, hisG, hisD, ACI3DL_RS05065, hisC, hisF, hisH, hisB, hisIE, dusB, hisA, ACI3DL_RS07530, ACI3DL_RS14925